One subsystem of Staphylococcus aureus subsp. aureus Mu3 SEED model (ModelSEED/ProjectNotebooks), a genome-scale metabolic model of Staphylococcus aureus subsp. aureus Mu3: 3 reactions and 2 genes.

1. ATP:D-glucose 6-phosphotransferase, EC 2.7.1.1
   ATP + beta-D-Glucose ⇌ ADP + beta-D-Glucose 6-phosphate  (cytosol)
   Genes: peg.1426

2. UTP:alpha-D-glucose-1-phosphate uridylyltransferase, EC 2.7.7.9
   UTP + Glucose-1-phosphate ⇌ PPi + UDP-glucose  (cytosol)
   Genes: peg.2293

3. ATP:D-glucose 6-phosphotransferase, EC 2.7.1.1
   ATP + D-Glucose ⇌ ADP + D-glucose-6-phosphate  (cytosol)
   Genes: peg.1426

Genes: peg.1426, peg.2293

Subsystem: Sucrose Metabolism